A KEGG organism pathway
Organism: Campylobacter coli FB1 (Prokaryotes > Bacteria > Campylobacterota > Campylobacter)
Projected from a reference pathway through KEGG orthologs, so not all of it need apply to this organism.

[Reaction sequence 1]
1) Phosphoenolpyruvate + D-Erythrose 4-phosphate => 2-Dehydro-3-deoxy-D-arabino-heptonate 7-phosphate. Phosphoenolpyruvate + D-Erythrose 4-phosphate + H2O <=> 2-Dehydro-3-deoxy-D-arabino-heptonate 7-phosphate + Orthophosphate (R01826, EC 2.5.1.54). Catalysed by 3-deoxy-7-phosphoheptulonate synthase: aroH (VC76_03515).
2) 2-Dehydro-3-deoxy-D-arabino-heptonate 7-phosphate => 3-Dehydroquinate. 2-Dehydro-3-deoxy-D-arabino-heptonate 7-phosphate <=> 3-Dehydroquinate + Orthophosphate (R03083, EC 4.2.3.4). Catalysed by 3-dehydroquinate synthase: aroB (VC76_04875).
3) 3-Dehydroquinate <=> 3-Dehydroshikimate. 3-Dehydroquinate <=> 3-Dehydroshikimate + H2O (R03084, EC 4.2.1.10). Catalysed by 3-dehydroquinate dehydratase II: aroQ (VC76_00330).
4) 3-Dehydroshikimate <=> Shikimate. Shikimate + NADP+ <=> 3-Dehydroshikimate + NADPH + H+ (R02413, EC 1.1.1.25). Catalysed by shikimate dehydrogenase: aroE (VC76_02120).
5) Shikimate => Shikimate 3-phosphate. ATP + Shikimate <=> ADP + Shikimate 3-phosphate (R02412, EC 2.7.1.71). Catalysed by shikimate kinase: aroK (VC76_02030).
6) Shikimate 3-phosphate <=> 5-O-(1-Carboxyvinyl)-3-phosphoshikimate. Phosphoenolpyruvate + Shikimate 3-phosphate <=> Orthophosphate + 5-O-(1-Carboxyvinyl)-3-phosphoshikimate (R03460, EC 2.5.1.19). Catalysed by 3-phosphoshikimate 1-carboxyvinyltransferase: aroA (VC76_04520).
7) 5-O-(1-Carboxyvinyl)-3-phosphoshikimate => Chorismate. 5-O-(1-Carboxyvinyl)-3-phosphoshikimate <=> Chorismate + Orthophosphate (R01714, EC 4.2.3.5). Catalysed by chorismate synthase: aroC (VC76_00610).

[Reaction sequence 2]
1) Chorismate => Anthranilate. Chorismate + Ammonia <=> Anthranilate + Pyruvate + H2O (R00985, EC 4.1.3.27). Catalysed by anthranilate synthase component I: trpE (VC76_01825); anthranilate synthase/phosphoribosyltransferase: trpGD (VC76_01830). Alternatively: Chorismate + L-Glutamine <=> Anthranilate + Pyruvate + L-Glutamate (R00986, EC 4.1.3.27). Catalysed by anthranilate synthase component I: trpE; anthranilate synthase/phosphoribosyltransferase: trpGD.
2) Anthranilate <=> N-(5-Phospho-D-ribosyl)anthranilate. N-(5-Phospho-D-ribosyl)anthranilate + Diphosphate <=> Anthranilate + 5-Phospho-alpha-D-ribose 1-diphosphate (R01073, EC 2.4.2.18). Catalysed by anthranilate synthase/phosphoribosyltransferase: trpGD.
3) N-(5-Phospho-D-ribosyl)anthranilate <=> 1-(2-Carboxyphenylamino)-1-deoxy-D-ribulose 5-phosphate (R03509, EC 5.3.1.24). Catalysed by phosphoribosylanthranilate isomerase: trpC_1 (VC76_01835).
4) 1-(2-Carboxyphenylamino)-1-deoxy-D-ribulose 5-phosphate <=> Indoleglycerol phosphate. 1-(2-Carboxyphenylamino)-1-deoxy-D-ribulose 5-phosphate <=> Indoleglycerol phosphate + CO2 + H2O (R03508, EC 4.1.1.48). Catalysed by indole-3-glycerol phosphate synthase: trpC_2 (VC76_02620).
5) Indoleglycerol phosphate <=> L-Tryptophan. L-Serine + Indoleglycerol phosphate <=> L-Tryptophan + D-Glyceraldehyde 3-phosphate + H2O (R02722, EC 4.2.1.20). Catalysed by tryptophan synthase alpha chain: trpA (VC76_01845); tryptophan synthase beta chain: trpB (VC76_01840).

[Reaction sequence 3]
1) Chorismate <=> Prephenate (R01715, EC 5.4.99.5). Catalysed by chorismate mutase / prephenate dehydratase: pheA (VC76_01670).
2) Prephenate <=> 3-(4-Hydroxyphenyl)pyruvate. Prephenate + NAD+ <=> 3-(4-Hydroxyphenyl)pyruvate + CO2 + NADH + H+ (R01728, EC 1.3.1.12). Catalysed by prephenate dehydrogenase: tyrA (VC76_08085).
3) 3-(4-Hydroxyphenyl)pyruvate <=> L-Tyrosine. L-Tyrosine + 2-Oxoglutarate <=> 3-(4-Hydroxyphenyl)pyruvate + L-Glutamate (R00734, EC 2.6.1.1, 2.6.1.9). Catalysed by aspartate aminotransferase: VC76_03685; histidinol-phosphate aminotransferase: hisC (VC76_01675).

[Further reactions]
  Prephenate => Phenylpyruvate. Prephenate <=> Phenylpyruvate + H2O + CO2 (R01373, EC 4.2.1.51). Catalysed by chorismate mutase / prephenate dehydratase: pheA.
  Phenylpyruvate <=> L-Phenylalanine. L-Phenylalanine + 2-Oxoglutarate <=> Phenylpyruvate + L-Glutamate (R00694, EC 2.6.1.1, 2.6.1.9). Catalysed by aspartate aminotransferase: VC76_03685; histidinol-phosphate aminotransferase: hisC.
  L-Arogenate => L-Phenylalanine. L-Arogenate <=> L-Phenylalanine + H2O + CO2 (R00691, EC 4.2.1.51). Catalysed by chorismate mutase / prephenate dehydratase: pheA.
  Indoleglycerol phosphate <=> Indole. Indoleglycerol phosphate <=> Indole + D-Glyceraldehyde 3-phosphate (R02340, EC 4.2.1.20). Catalysed by tryptophan synthase alpha chain: trpA; tryptophan synthase beta chain: trpB.
  Indole => L-Tryptophan. L-Serine + Indole <=> L-Tryptophan + H2O (R00674, EC 4.2.1.20). Catalysed by tryptophan synthase alpha chain: trpA; tryptophan synthase beta chain: trpB.

This pathway is Phenylalanine, tyrosine and tryptophan biosynthesis - Campylobacter coli FB1.
KEGG pathway ccof00400
Class: Metabolism > Amino acid metabolism

[Modules complete in this genome]
  Shikimate pathway, phosphoenolpyruvate + erythrose-4P => chorismate (M00022)
  Tryptophan biosynthesis, chorismate => tryptophan (M00023)
